One subsystem of W290_S156.asm1 (Gibbons-Lab/2023_cdiff_venturelli), a genome-scale metabolic model of an organism or community that the file does not name: 5 reactions and 9 genes.
The model file names no subsystems; reactions are grouped by the subsystem or pathway that their identifiers have in BiGG, VMH, KEGG or MetaCyc, so a group may be only a fragment of its pathway.

- Acetyl-CoA + ATP + Bicarbonate -> ADP + H+ + Malonyl CoA + Phosphate in the cytosol. Acetyl-CoA carboxylase (EC 6.4.1.2), encoded by W290_S156_k141_118_152 and W290_S156_k141_118_153 and W290_S156_k141_118_154 and W290_S156_k141_118_155.
- Acetyl-CoA + Oxalate <-> Acetate + Oxalyl-CoA in the cytosol. Acetyl-CoA:oxalate CoA-transferase, encoded by W290_S156_k141_78_143.
- (S)-3-Hydroxybutanoyl-CoA + NAD+ -> Acetoacetyl-CoA + H+ + NADH in the cytosol. 3-hydroxyacyl-CoA dehydrogenase (acetoacetyl-CoA) (EC 1.1.1.35), encoded by W290_S156_k141_126_175.
- Butanoyl-CoA + FAD -> Crotonoyl-CoA + FADH2 in the cytosol. Acyl-CoA dehydrogenase (butanoyl-CoA) (EC 1.3.3.6, 1.3.8.1, 1.3.8.7, 1.3.99.-, 1.3.99.3), no gene assigned.
- Crotonoyl-CoA + FADH2 -> Butanoyl-CoA + FAD in the cytosol. Acyl-CoA dehydrogenase (butanoyl-CoA), encoded by W290_S156_k141_126_177 or W290_S156_k141_126_178 or W290_S156_k141_126_179.

Subsystem: Membrane Lipid Metabolism